Cardiolipin Biosynthesis CL(8:0/12:0/20:0/21:0) (SMP0227189)

Organism: Homo sapiens
Category: Metabolite Pathway / Metabolic

Description
Cardiolipin (CL) is an important component of the inner mitochondrial membrane where it constitutes about 20% of the total lipid composition. It is essential for the optimal function of numerous enzymes that are involved in mitochondrial energy metabolism (Wikipedia). Cardiolipin biosynthesis occurs mainly in the mitochondria, but there also exists an alternative synthesis route for CDP-diacylglycerol that takes place in the endoplasmic reticulum. This second route may supplement this pathway. All membrane-localized enzymes are coloured dark green in the image. First, dihydroxyacetone phosphate (or glycerone phosphate) from glycolysis is used by the cytosolic enzyme glycerol-3-phosphate dehydrogenase [NAD(+)] to synthesize sn-glycerol 3-phosphate. Second, the mitochondrial outer membrane enzyme glycerol-3-phosphate acyltransferase esterifies an acyl-group to the sn-1 position of sn-glycerol 3-phosphate to form 1-acyl-sn-glycerol 3-phosphate (lysophosphatidic acid or LPA). Third, the enzyme 1-acyl-sn-glycerol-3-phosphate acyltransferase converts LPA into phosphatidic acid (PA or 1,2-diacyl-sn-glycerol 3-phosphate) by esterifying an acyl-group to the sn-2 position of the glycerol backbone. PA is then transferred to the inner mitochondrial membrane to continue cardiolipin synthesis. Fourth, magnesium-dependent phosphatidate cytidylyltransferase catalyzes the conversion of PA into CDP-diacylglycerol. Fifth, CDP-diacylglycerol--glycerol-3-phosphate 3-phosphatidyltransferase synthesizes phosphatidylglycerophosphate (PGP). Sixth, phosphatidylglycerophosphatase and protein-tyrosine phosphatase dephosphorylates PGP to form phosphatidylglycerol (PG). Last, cardiolipin synthase catalyzes the synthesis of cardiolipin by transferring a phosphatidyl group from a second CDP-diacylglycerol to PG. It requires a divalent metal cation cofactor.

References
PMID 16678169, PMID 21173190, PMID 22409430, PMID 16460752, PMID 24549054, PMID 7772607, PMID 14702039, PMID 17974005